Transport reactions in Homo sapiens (part 20 of 21)
Subsystem of blankName (saracardoso/Metabolic_Models), a genome-scale metabolic model of Homo sapiens. It holds 4034 reactions and 586 genes.

3758. MAR07843
   dCTP [cytosol] + dGDP [mitochondria] → dCTP [mitochondria] + dGDP [cytosol]
   Genes: SLC25A19

3759. MAR07851
   dGDP [mitochondria] + dGTP [cytosol] → dGDP [cytosol] + dGTP [mitochondria]
   Genes: SLC25A19

3760. MAR07853
   dATP [cytosol] + dGDP [mitochondria] → dATP [mitochondria] + dGDP [cytosol]
   Genes: SLC25A19

3761. MAR09179
   D-ornithine [cytosol] ⇌ D-ornithine [peroxisome]

3762. Transport of Ornithine, Peroxisomal (MAR11843)
   D-ornithine [peroxisome] + H+ [cytosol] → D-ornithine [cytosol] + H+ [peroxisome]
   Evidence: PMID 12807890 Closed in the default model.

3763. Transport of Ornithine, Extracellular Space (MAR11844)
   D-ornithine [cytosol] + H+ [extracellular] → D-ornithine [extracellular] + H+ [cytosol]
   Evidence: PMID 12807890 Closed in the default model.

3764. MAR05424
   N-acetylneuraminate [cytosol] ⇌ N-acetylneuraminate [nucleus]

3765. MAR08828
   PI pool [cytosol] ⇌ PI pool [nucleus]

3766. MAR08894
   GMP [cytosol] → GMP [nucleus] Closed in the default model.

3767. MAR07196
   H+ [cytosol] + N-acetylneuraminate [cytosol] ⇌ H+ [lysosome] + N-acetylneuraminate [lysosome]
   Genes: SLC17A5

3768. MAR07727
   GMP [cytosol] ⇌ GMP [lysosome]

3769. MAR07331
   GMP [cytosol] ⇌ GMP [Golgi apparatus]

3770. MAR07733
   GDP-L-fucose [cytosol] + GMP [Golgi apparatus] ⇌ GDP-L-fucose [Golgi apparatus] + GMP [cytosol]
   Genes: SLC35C1

3771. MAR01672
   7alpha-hydroxycholest-4-en-3-one [cytosol] → 7alpha-hydroxycholest-4-en-3-one [endoplasmic reticulum]
   Evidence: PMID 12543708 Closed in the default model.

3772. Active Transport (MAR02297)
   7alpha-hydroxycholest-4-en-3-one [endoplasmic reticulum] + ATP [endoplasmic reticulum] + H2O [endoplasmic reticulum] → 7alpha-hydroxycholest-4-en-3-one [cytosol] + ADP [endoplasmic reticulum] + H+ [endoplasmic reticulum] + Pi [endoplasmic reticulum]
   Evidence: PMID 12543708 Closed in the default model.

3773. Transport of 7Alpha-Hydroxycholest-4-En-3-One, Active Transport (MAR11383)
   7alpha-hydroxycholest-4-en-3-one [cytosol] + ATP [cytosol] + H2O [cytosol] → ADP [cytosol] + H+ [cytosol] + Pi [cytosol] + 7alpha-hydroxycholest-4-en-3-one [extracellular]
   Genes: ABCB11 or ABCC3 or ABCC11
   Evidence: PMID 19498215 Closed in the default model.

3774. Transport of 7Alpha-Hydroxycholest-4-En-3-One, Sodium Symport (MAR11384)
   7alpha-hydroxycholest-4-en-3-one [cytosol] + Na+ [cytosol] → Na+ [extracellular] + 7alpha-hydroxycholest-4-en-3-one [extracellular]
   Genes: SLC10A1
   Evidence: PMID 19498215 Closed in the default model.

3775. MAR05203
   apoB100 [cytosol] → apoB100 [endoplasmic reticulum]
   Evidence: PMID 12006608 Closed in the default model.

3776. MAR05211
   apoE [cytosol] → apoE [endoplasmic reticulum]
   Evidence: PMID 12006608 Closed in the default model.

3777. MAR09177
   etiocholanolone [cytosol] ⇌ etiocholanolone [endoplasmic reticulum]

3778. Transport of 3Alpha-Hydroxy-5Beta-Androstan-17-One, Endoplasmatic Reticulum (MAR11853)
   ATP [cytosol] + etiocholanolone [endoplasmic reticulum] + H2O [cytosol] → ADP [cytosol] + etiocholanolone [cytosol] + H+ [cytosol] + Pi [cytosol]
   Evidence: PMID 15290871 Closed in the default model.

3779. Transport of 3Alpha-Hydroxy-5Beta-Androstan-17-One, Extracellular (MAR11759)
   ATP [cytosol] + etiocholanolone [cytosol] + H2O [cytosol] → ADP [cytosol] + etiocholanolone [extracellular] + H+ [cytosol] + Pi [cytosol]
   Genes: ABCB1
   Evidence: PMID 15290871

3780. Transport of Pristanoyl Coenzyme A, Peroxisomal (MAR01647)
   Pristanoyl Coenzyme A [peroxisome] → Pristanoyl Coenzyme A [cytosol] Closed in the default model.

3781. Transport of Pristanoylcoa from Cytosol to Peroxisomes. (MAR06775)
   ATP [cytosol] + H2O [cytosol] + Pristanoyl Coenzyme A [cytosol] → ADP [cytosol] + H+ [cytosol] + Pi [cytosol] + Pristanoyl Coenzyme A [peroxisome]
   Genes: ABCD3
   Evidence: PMID 11356164

3782. Phosphatidylserine Flippase (MAR01661)
   ATP [cytosol] + H2O [cytosol] + PS-LD pool [extracellular] → ADP [cytosol] + H+ [cytosol] + Pi [cytosol] + PS-LD pool [cytosol]
   Genes: ATP8A1 or ATP10A
   Evidence: PMID 10198212, 10856717, 11353404

3783. Phosphatidylserine Flippase (MAR01664)
   ATP [cytosol] + H2O [cytosol] + PS-LD pool [cytosol] → ADP [cytosol] + H+ [cytosol] + Pi [cytosol] + PS-LD pool [mitochondria]
   Genes: ATP8A1 or ATP10A
   Evidence: PMID 10198212, 10856717, 11353404

3784. Transport of Phosphatidylserine (MAR01669), EC 2.7.8.8
   PS-LD pool [extracellular] ⇌ PS-LD pool [cytosol]

3785. Phosphatidylserine Transport by ABCa1 (MAR09901)
   ATP [cytosol] + H2O [cytosol] + PS-LD pool [cytosol] → ADP [cytosol] + H+ [cytosol] + Pi [cytosol] + PS-LD pool [extracellular]
   Genes: ABCA1 Closed in the default model.

3786. Cholesterol Ester Transporter (MAR01827)
   cholesterol-ester pool [extracellular] ⇌ cholesterol-ester pool [cytosol]
   Evidence: PMID 12840657

3787. Transport of Cholesterol Ester (MAR07742)
   cholesterol-ester pool [cytosol] → cholesterol-ester pool [extracellular] Closed in the default model.

3788. Free Diffusion (MAR02225)
   HCO3- [cytosol] → HCO3- [mitochondria]
   Evidence: PMID 911815 Closed in the default model.

3789. Release of B12 by SIMPle Diffusion (MAR06873)
   cobamide-coenzyme [cytosol] → cobamide-coenzyme [extracellular] Closed in the default model.

3790. Transport of Adenosylcobalamin into the Intestine (MAR06884)
   cobamide-coenzyme [extracellular] → cobamide-coenzyme [cytosol]
   Genes: CUBN and CBLIF and AMN
   Evidence: PMID 19832808 Closed in the default model.

3791. Transport of Glycylproline by the Apical Pept1 Amino Acid Transporters (MAR06913)
   H+ [extracellular] + Glycylproline [extracellular] → H+ [cytosol] + Glycylproline [cytosol]
   Genes: SLC15A1
   Evidence: PMID 7858848, 14965252, 14977407, 10330047 Closed in the default model.

3792. Transport of Glycylproline (MAR10486)
   Glycylproline [cytosol] ⇌ Glycylproline [extracellular]
   Evidence: PMID 24870542

3793. Transport of Leucylleucine by the Apical Pept1 Amino Acid Transporters (MAR07150)
   H+ [extracellular] + Leucylleucine [extracellular] → H+ [cytosol] + Leucylleucine [cytosol]
   Genes: SLC15A1
   Evidence: PMID 7858848, 14965252, 14977407, 10330047 Closed in the default model.

3794. Transport of Leucylleucine, Reversible (MAR10485)
   Leucylleucine [cytosol] ⇌ Leucylleucine [extracellular]
   Evidence: PMID 24870542

3795. Transport of Prolylglycine by the Apical Pept1 Amino Acid Transporters (MAR07192)
   H+ [extracellular] + L-Prolinylglycine [extracellular] → H+ [cytosol] + L-Prolinylglycine [cytosol]
   Genes: SLC15A1
   Evidence: PMID 7858848, 14965252, 14977407, 10330047 Closed in the default model.

3796. Transport of Prolylglycine (MAR10487)
   L-Prolinylglycine [cytosol] ⇌ L-Prolinylglycine [extracellular]
   Evidence: PMID 24870542

3797. Vitamin Transport by ABCa4 (MAR09903)
   ATP [cytosol] + H2O [cytosol] + retinal [extracellular] → ADP [cytosol] + H+ [cytosol] + Pi [cytosol] + retinal [cytosol]
   Genes: ABCA4 Closed in the default model.

3798. Transport of Retinal (MAR10483)
   retinal [cytosol] ⇌ retinal [extracellular]
   Evidence: PMID 24870542

3799. Transport of O-Propanoylcarnitine (MAR09913)
   Na+ [cytosol] + O-propanoylcarnitine [cytosol] → Na+ [extracellular] + O-propanoylcarnitine [extracellular]
   Genes: SLC22A5 Closed in the default model.

3800. Transport of O-Propanoylcarnitine (MAR11275)
   O-propanoylcarnitine [extracellular] ⇌ O-propanoylcarnitine [cytosol]

3801. Transport of O-Propanoylcarnitine, Sodium Symport (MAR10367)
   O-propanoylcarnitine [cytosol] → O-propanoylcarnitine [extracellular] Closed in the default model.

3802. Transport of 6Z,9Z-Octadecadienoylcarnitine (MAR09914)
   (6Z,9Z)-octadecadienoylcarnitine [cytosol] + Na+ [cytosol] → Na+ [extracellular] + (6Z,9Z)-octadecadienoylcarnitine [extracellular]
   Genes: SLC22A5 Closed in the default model.

3803. Transport of 6Z,9Z-Octadecadienoylcarnitine (MAR11272)
   (6Z,9Z)-octadecadienoylcarnitine [extracellular] ⇌ (6Z,9Z)-octadecadienoylcarnitine [cytosol]

3804. Transport of L-Oleoylcarnitine (MAR09915)
   Na+ [cytosol] + octadecenoylcarnitine(5) [cytosol] → Na+ [extracellular] + octadecenoylcarnitine(5) [extracellular]
   Genes: SLC22A5 Closed in the default model.

3805. Transport of L-Oleoylcarnitine (MAR11274)
   octadecenoylcarnitine(5) [extracellular] ⇌ octadecenoylcarnitine(5) [cytosol]

3806. Transport of O-Octadecanoyl-R-Carnitine (MAR09916)
   Na+ [cytosol] + stearoylcarnitine [cytosol] → Na+ [extracellular] + stearoylcarnitine [extracellular]
   Genes: SLC22A5 Closed in the default model.

3807. Transport of O-Octadecanoyl-R-Carnitine (MAR11277)
   stearoylcarnitine [extracellular] ⇌ stearoylcarnitine [cytosol]

3808. Transport of Palmitoleoyl-Carnitine (MAR09918)
   Na+ [cytosol] + palmitoleoyl-carnitine [cytosol] → Na+ [extracellular] + palmitoleoyl-carnitine [extracellular]
   Genes: SLC22A5 Closed in the default model.

3809. Transport of Palmitoleoyl-Carnitine (MAR11270)
   palmitoleoyl-carnitine [extracellular] ⇌ palmitoleoyl-carnitine [cytosol]

3810. Transport of Elaidic Carnitine, Sodium Symport (MAR09957), EC 3.1.1.4
   (9E)-octadecenoylcarnitine [cytosol] + Na+ [cytosol] → Na+ [extracellular] + (9E)-octadecenoylcarnitine [extracellular] Closed in the default model.

3811. Transport of Elaidic Carnitine by Diffusion (MAR10178)
   (9E)-octadecenoylcarnitine [cytosol] ⇌ (9E)-octadecenoylcarnitine [extracellular]

3812. Transport of Elaidic Carnitine (MAR11269)
   (9E)-octadecenoylcarnitine [extracellular] → (9E)-octadecenoylcarnitine [cytosol] Closed in the default model.

3813. Transport of Tetradecanoyl Carnitine, Sodium Symport (MAR09961), EC 3.1.1.4
   Na+ [cytosol] + tetradecenoylcarnitine(5) [cytosol] ⇌ Na+ [extracellular] + tetradecenoylcarnitine(5) [extracellular]

3814. Transport of Tetradecanoyl Carnitine (MAR11280)
   tetradecenoylcarnitine(5) [extracellular] → tetradecenoylcarnitine(5) [cytosol] Closed in the default model.

3815. Transport of 12-Hydroperoxyeicosa-5, 8, 10, 14-Tetraenoate, by FATP (MAR09962), EC 3.1.1.4
   12(S)-HPETE [cytosol] + ATP [cytosol] + H2O [cytosol] → 12(S)-HPETE [extracellular] + ADP [cytosol] + H+ [cytosol] + Pi [cytosol]
   Evidence: PMID 9831619, 5555776, 23104810 Closed in the default model.

3816. Transport of 12-Hydroperoxyeicosa-5, 8, 10, 14-Tetraenoate, by Diffusion (MAR11569)
   12(S)-HPETE [extracellular] → 12(S)-HPETE [cytosol]
   Evidence: PMID 17494091, 17164132, 8593700

3817. Transport of 15(S)-HPETE, Active Transport (MAR09963), EC 3.1.1.4
   15(S)-HPETE [cytosol] + ATP [cytosol] + H2O [cytosol] → ADP [cytosol] + H+ [cytosol] + Pi [cytosol] + 15(S)-HPETE [extracellular]
   Evidence: PMID 23104810 Closed in the default model.

3818. Transport of 15(S)-HPETE, Diffusion (MAR11570)
   15(S)-HPETE [extracellular] → 15(S)-HPETE [cytosol]
   Evidence: PMID 17494091, 17164132, 8593700

3819. Transport of 5-Amino-4-Oxopentanoate, Proton Symport (MAR09985), EC 3.1.1.4
   5-aminolevulinate [cytosol] + 2 H+ [cytosol] ⇌ 2 H+ [extracellular] + 5-aminolevulinate [extracellular]
   Evidence: PMID 11752223

3820. 5-Aminolevulinate Transport in via Proton Symport (MAR11307)
   H+ [extracellular] + 5-aminolevulinate [extracellular] → 5-aminolevulinate [cytosol] + H+ [cytosol]
   Evidence: PMID 21749716 Closed in the default model.

3821. Transport of 11, 12-EET, FATP (MAR10146)
   11,12-EET [cytosol] + ATP [cytosol] + H2O [cytosol] → ADP [cytosol] + H+ [cytosol] + Pi [cytosol] + 11,12-EET [extracellular]
   Evidence: PMID 23104810

3822. Transport of 11, 12-EET, Diffusion (MAR11574)
   11,12-EET [extracellular] → 11,12-EET [cytosol]
   Evidence: PMID 17494091, 17164132, 8593700 Closed in the default model.

3823. Transport of 14, 15-EET, Active Transport (MAR10147)
   14,15-EET [cytosol] + ATP [cytosol] + H2O [cytosol] → ADP [cytosol] + H+ [cytosol] + Pi [cytosol] + 14,15-EET [extracellular]
   Evidence: PMID 9831619, 5555776, 23104810

3824. Transport of 14, 15-EET, Diffusion (MAR11575)
   14,15-EET [extracellular] → 14,15-EET [cytosol]
   Evidence: PMID 17494091, 17164132, 8593700 Closed in the default model.

3825. Transport of 12S-HHT, FATP (MAR10154)
   12(S)-HHT [cytosol] + ATP [cytosol] + H2O [cytosol] → ADP [cytosol] + H+ [cytosol] + Pi [cytosol] + 12(S)-HHT [extracellular]
   Evidence: PMID 24653705, 9831619, 5555776, 23104810

3826. Transport of 12S-HHT by Diffusion (MAR11576)
   12(S)-HHT [extracellular] → 12(S)-HHT [cytosol]
   Evidence: PMID 17494091, 17164132, 8593700 Closed in the default model.

3827. Transport of 15-Hydroxy- (8Z, 11Z, 13E)-Eicosatrienoate, Active Transport (MAR10165)
   15(S)-HETrE [cytosol] + ATP [cytosol] + H2O [cytosol] → ADP [cytosol] + H+ [cytosol] + Pi [cytosol] + 15(S)-HETrE [extracellular]
   Evidence: PMID 24653705, 9831619, 5555776, 23104810

3828. Transport of 15-Hydroxy- (8Z, 11Z, 13E)-Eicosatrienoate, Active (MAR11578)
   ATP [cytosol] + H2O [cytosol] + 15(S)-HETrE [extracellular] → 15(S)-HETrE [cytosol] + ADP [cytosol] + H+ [cytosol] + Pi [cytosol]
   Genes: SLC27A5 or SLC27A6 or SLC27A1 or SLC27A2 or SLC27A3 or SLC27A4
   Evidence: PMID 16868315, 17901542, 16357361, 17495600 Closed in the default model.

3829. Transport of 15(S)-HEPE, Active Transport (MAR10171)
   15(S)-HEPE [cytosol] + ATP [cytosol] + H2O [cytosol] → ADP [cytosol] + H+ [cytosol] + Pi [cytosol] + 15(S)-HEPE [extracellular]
   Evidence: PMID 24653705, 9831619, 5555776, 23104810 Closed in the default model.

3830. Transport of 15(S)-HEPE, Diffusion (MAR11579)
   15(S)-HEPE [extracellular] → 15(S)-HEPE [cytosol]
   Evidence: PMID 17494091, 17164132, 8593700

3831. Transport of 14, 15-DIHETE, Active Transport (MAR10173)
   14,15-DiHETE [cytosol] + ATP [cytosol] + H2O [cytosol] → ADP [cytosol] + H+ [cytosol] + Pi [cytosol] + 14,15-DiHETE [extracellular]
   Evidence: PMID 24653705, 9831619, 5555776, 23104810

3832. Transport of 14, 15-DIHETE, Diffusion (MAR11580)
   14,15-DiHETE [extracellular] → 14,15-DiHETE [cytosol]
   Evidence: PMID 17494091, 17164132, 8593700 Closed in the default model.

3833. Malonate Transport, Antiport with Chloride (MAR10361)
   chloride [extracellular] + malonate [cytosol] → chloride [cytosol] + malonate [extracellular]
   Evidence: PMID 3627105 Closed in the default model.

3834. Transport of L-Cysteate, Taurine Transport System (MAR10379)
   chloride [extracellular] + 2 Na+ [extracellular] + L-cysteate [extracellular] → chloride [cytosol] + L-cysteate [cytosol] + 2 Na+ [cytosol]
   Evidence: PMID 4716833 Closed in the default model.

3835. Transport of L-Cysteate, Diffusion (MAR12112)
   L-cysteate [cytosol] → L-cysteate [mitochondria] Closed in the default model.

3836. Secretion of P-Cresol Sulfate (MAR10466)
   P-Cresol Sulfate [cytosol] → P-Cresol Sulfate [extracellular]
   Evidence: PMID 21343587

3837. Uptake of P-Cresol Sulfate (MAR10467)
   P-Cresol Sulfate [extracellular] → P-Cresol Sulfate [cytosol]
   Evidence: PMID 21343587 Closed in the default model.

3838. 3-Hydroxycinnamic Acid Uptake (MAR10468)
   3-Hydroxycinnamic Acid [extracellular] → 3-Hydroxycinnamic Acid [cytosol]
   Evidence: PMID 12904817 Closed in the default model.

3839. 3-Hydroxycinanmic Acid Secretion (MAR10469)
   3-Hydroxycinnamic Acid [cytosol] → 3-Hydroxycinnamic Acid [extracellular]
   Evidence: PMID 12904817 Closed in the default model.

3840. 3-Hydroxyphenylpropionic Acid Uptake (MAR10470)
   3-Hydroxyphenylpropionic Acid (3-Hppa) [extracellular] → 3-Hydroxyphenylpropionic Acid (3-Hppa) [cytosol]
   Evidence: PMID 12904817, 12663291 Closed in the default model.

3841. 3-Hydroxyphenylpropionic Acid Secretion (MAR10471)
   3-Hydroxyphenylpropionic Acid (3-Hppa) [cytosol] → 3-Hydroxyphenylpropionic Acid (3-Hppa) [extracellular]
   Evidence: PMID 12904817, 12663291 Closed in the default model.

3842. Transport of L-Normetanephrine (MAR10479)
   normetanephrine [extracellular] → normetanephrine [cytosol]
   Evidence: PMID 24870542 Closed in the default model.

3843. L-Normetanephrine Seceretion via Secretory Vesicle (ATP Driven) (MAR11314)
   2 ATP [cytosol] + 2 H2O [cytosol] + 3 normetanephrine [cytosol] → 2 ADP [cytosol] + 2 H+ [cytosol] + 2 Pi [cytosol] + 3 normetanephrine [extracellular]
   Evidence: PMID 21749716

3844. N-Acetylneuraminate Proton Symport (MAR11308), EC 3.1.4.12
   H+ [extracellular] + N-acetylneuraminate [extracellular] → H+ [cytosol] + N-acetylneuraminate [cytosol]
   Evidence: PMID 21749716 Closed in the default model.

3845. N-Acetylneuraminate Export (MAR11323)
   N-acetylneuraminate [cytosol] → N-acetylneuraminate [extracellular]
   Evidence: PMID 25901891

3846. Transport of 1-Phosphatidyl-1D-Myo-Inositol (MAR11583)
   PI pool [cytosol] → PI pool [extracellular]
   Evidence: PMID 8145081 Closed in the default model.

3847. Transport of 1-Phosphatidyl-1D-Myo-Inositol, Vescicular (MAR11649), EC 3.6.3.44, 3.6.3.1
   PI pool [extracellular] → PI pool [cytosol]
   Evidence: PMID 10856719

3848. Transport of 1-Palmitoylglycerophosphoinositol (MAR11584)
   1-Palmitoylglycerophosphoinositol [cytosol] → 1-Palmitoylglycerophosphoinositol [extracellular]
   Evidence: PMID 8145081 Closed in the default model.

3849. Transport of 1-Palmitoylglycerophosphoinositol, Vescicular (MAR11651)
   1-Palmitoylglycerophosphoinositol [extracellular] → 1-Palmitoylglycerophosphoinositol [cytosol]
   Evidence: PMID 10856719 Closed in the default model.

3850. Transport of 1-Arachidonoylglycerophosphoinositol (MAR11585)
   1-Arachidonoylglycerophosphoinositol [cytosol] → 1-Arachidonoylglycerophosphoinositol [extracellular]
   Evidence: PMID 8145081 Closed in the default model.

3851. Transport of 1-Arachidonoylglycerophosphoinositol, Vescicular (MAR11650)
   1-Arachidonoylglycerophosphoinositol [extracellular] → 1-Arachidonoylglycerophosphoinositol [cytosol]
   Evidence: PMID 10856719 Closed in the default model.

3852. Transport of 1-Stearoylglycerophosphoinositol (MAR11586)
   1-Stearoylglycerophosphoinositol [cytosol] → 1-Stearoylglycerophosphoinositol [extracellular]
   Evidence: PMID 8145081 Closed in the default model.

3853. Transport of 1-Stearoylglycerophosphoinositol, Vescicular (MAR11652)
   1-Stearoylglycerophosphoinositol [extracellular] → 1-Stearoylglycerophosphoinositol [cytosol]
   Evidence: PMID 10856719 Closed in the default model.

3854. Transport of 1-Docosahexenoylglycerophosphocholine (Delta 4, 7, 10, 13, 16, 19), Sn1-Lpc (22:6) (MAR11587), EC 3.6.3.44, 3.6.3.1
   ATP [cytosol] + H2O [cytosol] + 1-Docosahexenoylglycerophosphocholine (Delta 4, 7, 10, 13, 16, 19), Sn1-Lpc (22:6) [cytosol] → ADP [cytosol] + H+ [cytosol] + Pi [cytosol] + 1-Docosahexenoylglycerophosphocholine (Delta 4, 7, 10, 13, 16, 19), Sn1-Lpc (22:6) [extracellular]
   Genes: ABCB4 or ATP8B1 or ATP8B2 or ABCA1 or ATP10A
   Evidence: PMID 9070263, 11355874, 25947375 Closed in the default model.

3855. Transport of 1-Docosahexenoylglycerophosphocholine (Delta 4, 7, 10, 13, 16, 19), Sn1-Lpc (22:6), Vescicular (MAR11674), EC 3.6.3.44, 3.6.3.1
   1-Docosahexenoylglycerophosphocholine (Delta 4, 7, 10, 13, 16, 19), Sn1-Lpc (22:6) [extracellular] → 1-Docosahexenoylglycerophosphocholine (Delta 4, 7, 10, 13, 16, 19), Sn1-Lpc (22:6) [cytosol]
   Evidence: PMID 10856719 Closed in the default model.

3856. Transport of 2-Linoleoylglycerophosphocholine (MAR11588), EC 3.6.3.44, 3.6.3.1
   ATP [cytosol] + H2O [cytosol] + 2-Linoleoylglycerophosphocholine [cytosol] → ADP [cytosol] + H+ [cytosol] + Pi [cytosol] + 2-Linoleoylglycerophosphocholine [extracellular]
   Genes: ABCB4 or ATP8B1 or ATP8B2 or ABCA1 or ATP10A
   Evidence: PMID 9070263, 11355874, 25947375 Closed in the default model.

3857. Transport of 2-Linoleoylglycerophosphocholine, Vescicular (MAR11653)
   2-Linoleoylglycerophosphocholine [extracellular] → 2-Linoleoylglycerophosphocholine [cytosol]
   Evidence: PMID 10856719 Closed in the default model.

3858. Transport of 2-Oleoylglycerophosphocholine (MAR11589), EC 3.6.3.44, 3.6.3.1
   ATP [cytosol] + H2O [cytosol] + 2-Oleoylglycerophosphocholine [cytosol] → ADP [cytosol] + H+ [cytosol] + Pi [cytosol] + 2-Oleoylglycerophosphocholine [extracellular]
   Genes: ABCB4 or ATP8B1 or ATP8B2 or ABCA1 or ATP10A
   Evidence: PMID 9070263, 11355874, 25947375 Closed in the default model.

3859. Transport of 2-Oleoylglycerophosphocholine, Vescicular (MAR11654)
   2-Oleoylglycerophosphocholine [extracellular] → 2-Oleoylglycerophosphocholine [cytosol]
   Evidence: PMID 10856719 Closed in the default model.

3860. Transport of 2-Stearoylglycerophosphocholine (MAR11590), EC 3.6.3.44, 3.6.3.1
   ATP [cytosol] + H2O [cytosol] + 2-Stearoylglycerophosphocholine [cytosol] → ADP [cytosol] + H+ [cytosol] + Pi [cytosol] + 2-Stearoylglycerophosphocholine [extracellular]
   Genes: ABCB4 or ATP8B1 or ATP8B2 or ABCA1 or ATP10A
   Evidence: PMID 9070263, 11355874, 25947375 Closed in the default model.

3861. Transport of 2-Stearoylglycerophosphocholine, Vescicular (MAR11655)
   2-Stearoylglycerophosphocholine [extracellular] → 2-Stearoylglycerophosphocholine [cytosol]
   Evidence: PMID 10856719 Closed in the default model.

3862. Transport of 1-Arachidonoyl-Glycero-3-Phosphocholine (MAR11591), EC 3.6.3.44, 3.6.3.1
   ATP [cytosol] + H2O [cytosol] + 1-Arachidonoyl-Glycero-3-Phosphocholine [cytosol] → ADP [cytosol] + H+ [cytosol] + Pi [cytosol] + 1-Arachidonoyl-Glycero-3-Phosphocholine [extracellular]
   Genes: ABCB4 or ATP8B1 or ATP8B2 or ABCA1 or ATP10A
   Evidence: PMID 9070263, 11355874, 25947375 Closed in the default model.

3863. Transport of 1-Arachidonoyl-Glycero-3-Phosphocholine, Vescicular (MAR11656)
   1-Arachidonoyl-Glycero-3-Phosphocholine [extracellular] → 1-Arachidonoyl-Glycero-3-Phosphocholine [cytosol]
   Evidence: PMID 10856719 Closed in the default model.

3864. Transport of 1-Docosahexaenoylglycerophosphocholine (MAR11592), EC 3.6.3.44, 3.6.3.1
   ATP [cytosol] + H2O [cytosol] + 1-Docosahexaenoylglycerophosphocholine [cytosol] → ADP [cytosol] + H+ [cytosol] + Pi [cytosol] + 1-Docosahexaenoylglycerophosphocholine [extracellular]
   Genes: ABCB4 or ATP8B1 or ATP8B2 or ABCA1 or ATP10A
   Evidence: PMID 9070263, 11355874, 25947375 Closed in the default model.

3865. Transport of 1-Docosahexaenoylglycerophosphocholine, Vescicular (MAR11657)
   1-Docosahexaenoylglycerophosphocholine [extracellular] → 1-Docosahexaenoylglycerophosphocholine [cytosol]
   Evidence: PMID 10856719 Closed in the default model.

3866. Transport of 1-Eicosadienoylglycerophosphocholine (Delta 11, 14) (MAR11593), EC 3.6.3.44, 3.6.3.1
   ATP [cytosol] + H2O [cytosol] + 1-Eicosadienoylglycerophosphocholine (Delta 11,14) [cytosol] → ADP [cytosol] + H+ [cytosol] + Pi [cytosol] + 1-Eicosadienoylglycerophosphocholine (Delta 11,14) [extracellular]
   Genes: ABCB4 or ATP8B1 or ATP8B2 or ABCA1 or ATP10A
   Evidence: PMID 9070263, 11355874, 25947375 Closed in the default model.

3867. Transport of 1-Eicosadienoylglycerophosphocholine (Delta 11, 14), Vescicular (MAR11658)
   1-Eicosadienoylglycerophosphocholine (Delta 11,14) [extracellular] → 1-Eicosadienoylglycerophosphocholine (Delta 11,14) [cytosol]
   Evidence: PMID 10856719 Closed in the default model.

3868. Transport of 1-Eicosatrienoylglycerophosphocholine (Delta 11, 14, 17) (MAR11594), EC 3.6.3.44, 3.6.3.1
   ATP [cytosol] + H2O [cytosol] + 1-Eicosatrienoylglycerophosphocholine (Delta 11, 14, 17) [cytosol] → ADP [cytosol] + H+ [cytosol] + Pi [cytosol] + 1-Eicosatrienoylglycerophosphocholine (Delta 11, 14, 17) [extracellular]
   Genes: ABCB4 or ATP8B1 or ATP8B2 or ABCA1 or ATP10A
   Evidence: PMID 9070263, 11355874, 25947375 Closed in the default model.

3869. Transport of 1-Eicosatrienoylglycerophosphocholine (Delta 11, 14, 17), Vescicular (MAR11659)
   1-Eicosatrienoylglycerophosphocholine (Delta 11, 14, 17) [extracellular] → 1-Eicosatrienoylglycerophosphocholine (Delta 11, 14, 17) [cytosol]
   Evidence: PMID 10856719 Closed in the default model.

3870. Transport of 1-Heptadecanoylglycerophosphocholine (MAR11595), EC 3.6.3.44, 3.6.3.1
   ATP [cytosol] + H2O [cytosol] + 1-Heptadecanoylglycerophosphocholine [cytosol] → ADP [cytosol] + H+ [cytosol] + Pi [cytosol] + 1-Heptadecanoylglycerophosphocholine [extracellular]
   Genes: ABCB4 or ATP8B1 or ATP8B2 or ABCA1 or ATP10A
   Evidence: PMID 9070263, 11355874, 25947375 Closed in the default model.

3871. Transport of 1-Heptadecanoylglycerophosphocholine, Vescicular (MAR11660)
   1-Heptadecanoylglycerophosphocholine [extracellular] → 1-Heptadecanoylglycerophosphocholine [cytosol]
   Evidence: PMID 10856719 Closed in the default model.

3872. Transport of 1-Linoleoylglycerophosphocholine (Delta 9, 12) (MAR11596), EC 3.6.3.44, 3.6.3.1
   ATP [cytosol] + H2O [cytosol] + 1-Linoleoylglycerophosphocholine (Delta 9,12) [cytosol] → ADP [cytosol] + H+ [cytosol] + Pi [cytosol] + 1-Linoleoylglycerophosphocholine (Delta 9,12) [extracellular]
   Genes: ABCB4 or ATP8B1 or ATP8B2 or ABCA1 or ATP10A
   Evidence: PMID 9070263, 11355874, 25947375 Closed in the default model.

3873. Transport of 1-Linoleoylglycerophosphocholine (Delta 9, 12), Vescicular (MAR11661), EC 3.6.3.44, 3.6.3.1
   1-Linoleoylglycerophosphocholine (Delta 9,12) [extracellular] → 1-Linoleoylglycerophosphocholine (Delta 9,12) [cytosol]
   Evidence: PMID 10856719 Closed in the default model.

3874. Transport of 1-Myristoylglycerophosphocholine (MAR11597), EC 3.6.3.44, 3.6.3.1
   ATP [cytosol] + H2O [cytosol] + 1-Myristoylglycerophosphocholine [cytosol] → ADP [cytosol] + H+ [cytosol] + Pi [cytosol] + 1-Myristoylglycerophosphocholine [extracellular]
   Genes: ABCB4 or ATP8B1 or ATP8B2 or ABCA1 or ATP10A
   Evidence: PMID 9070263, 11355874, 25947375 Closed in the default model.

3875. Transport of 1-Myristoylglycerophosphocholine, Vescicular (MAR11662)
   1-Myristoylglycerophosphocholine [extracellular] → 1-Myristoylglycerophosphocholine [cytosol]
   Evidence: PMID 10856719 Closed in the default model.

3876. Transport of 1-Pentadecanoylglycerophosphocholine, Sn1-Lpc (15:0) (MAR11598), EC 3.6.3.44, 3.6.3.1
   ATP [cytosol] + H2O [cytosol] + 1-Pentadecanoylglycerophosphocholine, Sn1-Lpc (15:0) [cytosol] → ADP [cytosol] + H+ [cytosol] + Pi [cytosol] + 1-Pentadecanoylglycerophosphocholine, Sn1-Lpc (15:0) [extracellular]
   Genes: ABCB4 or ATP8B1 or ATP8B2 or ABCA1 or ATP10A
   Evidence: PMID 9070263, 11355874, 25947375 Closed in the default model.

3877. Transport of 1-Pentadecanoylglycerophosphocholine, Sn1-Lpc (15:0), Vescicular (MAR11663)
   1-Pentadecanoylglycerophosphocholine, Sn1-Lpc (15:0) [extracellular] → 1-Pentadecanoylglycerophosphocholine, Sn1-Lpc (15:0) [cytosol]
   Evidence: PMID 10856719 Closed in the default model.

3878. Transport of 1-Octadeca-Trienoylglycerophosphocholine, Sn1-Lpc (18:3, Delta 9, 12, 15) (MAR11599), EC 3.6.3.44, 3.6.3.1
   ATP [cytosol] + H2O [cytosol] + 1-Octadeca-Trienoylglycerophosphocholine, Sn1-Lpc (18:3, Delta 9, 12, 15) [cytosol] → ADP [cytosol] + H+ [cytosol] + Pi [cytosol] + 1-Octadeca-Trienoylglycerophosphocholine, Sn1-Lpc (18:3, Delta 9, 12, 15) [extracellular]
   Genes: ABCB4 or ATP8B1 or ATP8B2 or ABCA1 or ATP10A
   Evidence: PMID 9070263, 11355874, 25947375 Closed in the default model.

3879. Transport of 1-Octadeca-Trienoylglycerophosphocholine, Sn1-Lpc (18:3, Delta 9, 12, 15), Vescicular (MAR11664)
   1-Octadeca-Trienoylglycerophosphocholine, Sn1-Lpc (18:3, Delta 9, 12, 15) [extracellular] → 1-Octadeca-Trienoylglycerophosphocholine, Sn1-Lpc (18:3, Delta 9, 12, 15) [cytosol]
   Evidence: PMID 10856719 Closed in the default model.

3880. Transport of 1-Octadeca-Trienoylglycerophosphocholine, Sn1-Lpc (18:3, Delta 6, 9, 12) (MAR11600), EC 3.6.3.44, 3.6.3.1
   ATP [cytosol] + H2O [cytosol] + 1-Octadeca-Trienoylglycerophosphocholine, Sn1-Lpc (18:3, Delta 6, 9, 12) [cytosol] → ADP [cytosol] + H+ [cytosol] + Pi [cytosol] + 1-Octadeca-Trienoylglycerophosphocholine, Sn1-Lpc (18:3, Delta 6, 9, 12) [extracellular]
   Genes: ABCB4 or ATP8B1 or ATP8B2 or ABCA1 or ATP10A
   Evidence: PMID 9070263, 11355874, 25947375 Closed in the default model.

3881. Transport of 1-Octadeca-Trienoylglycerophosphocholine, Sn1-Lpc (18:3, Delta 6, 9, 12), Vescicular (MAR11665)
   1-Octadeca-Trienoylglycerophosphocholine, Sn1-Lpc (18:3, Delta 6, 9, 12) [extracellular] → 1-Octadeca-Trienoylglycerophosphocholine, Sn1-Lpc (18:3, Delta 6, 9, 12) [cytosol]
   Evidence: PMID 10856719 Closed in the default model.

3882. Transport of 1-NoNADecanoylglycerophosphocholine, Sn1-Lpc (19:0) (MAR11601), EC 3.6.3.44, 3.6.3.1
   ATP [cytosol] + H2O [cytosol] + 1-Nonadecanoylglycerophosphocholine, Sn1-Lpc (19:0) [cytosol] → ADP [cytosol] + H+ [cytosol] + Pi [cytosol] + 1-Nonadecanoylglycerophosphocholine, Sn1-Lpc (19:0) [extracellular]
   Genes: ABCB4 or ATP8B1 or ATP8B2 or ABCA1 or ATP10A
   Evidence: PMID 9070263, 11355874, 25947375 Closed in the default model.

3883. Transport of 1-NoNADecanoylglycerophosphocholine, Sn1-Lpc (19:0), Vescicular (MAR11666), EC 3.6.3.44, 3.6.3.1
   1-Nonadecanoylglycerophosphocholine, Sn1-Lpc (19:0) [extracellular] → 1-Nonadecanoylglycerophosphocholine, Sn1-Lpc (19:0) [cytosol]
   Evidence: PMID 10856719 Closed in the default model.

3884. Transport of 1-Eicosenoylglycerophosphocholine (Delta 11) , Sn1-Lpc (20:1) (MAR11602), EC 3.6.3.44, 3.6.3.1
   ATP [cytosol] + H2O [cytosol] + 1-Eicosenoylglycerophosphocholine (Delta 11) ,Sn1-Lpc (20:1) [cytosol] → ADP [cytosol] + H+ [cytosol] + Pi [cytosol] + 1-Eicosenoylglycerophosphocholine (Delta 11) ,Sn1-Lpc (20:1) [extracellular]
   Genes: ABCB4 or ATP8B1 or ATP8B2 or ABCA1 or ATP10A
   Evidence: PMID 9070263, 11355874, 25947375 Closed in the default model.

3885. Transport of 1-Eicosenoylglycerophosphocholine (Delta 11) , Sn1-Lpc (20:1), Vescicular (MAR11667), EC 3.6.3.44, 3.6.3.1
   1-Eicosenoylglycerophosphocholine (Delta 11) ,Sn1-Lpc (20:1) [extracellular] → 1-Eicosenoylglycerophosphocholine (Delta 11) ,Sn1-Lpc (20:1) [cytosol]
   Evidence: PMID 10856719 Closed in the default model.

3886. Transport of 1-Dihomo-Linolenoylglycerophosphocholine (20:3, Delta 8, 11, 14), Lysopc A C20:3 (MAR11603), EC 3.6.3.44, 3.6.3.1
   ATP [cytosol] + H2O [cytosol] + 1-Dihomo-Linolenoylglycerophosphocholine (20:3, Delta 8, 11, 14), Lysopc A C20:3 [cytosol] → ADP [cytosol] + H+ [cytosol] + Pi [cytosol] + 1-Dihomo-Linolenoylglycerophosphocholine (20:3, Delta 8, 11, 14), Lysopc A C20:3 [extracellular]
   Genes: ABCB4 or ATP8B1 or ATP8B2 or ABCA1 or ATP10A
   Evidence: PMID 9070263, 11355874, 25947375 Closed in the default model.

3887. Transport of 1-Dihomo-Linolenoylglycerophosphocholine (20:3, Delta 8, 11, 14), Lysopc A C20:3, Vescicular (MAR11668), EC 3.6.3.44, 3.6.3.1
   1-Dihomo-Linolenoylglycerophosphocholine (20:3, Delta 8, 11, 14), Lysopc A C20:3 [extracellular] → 1-Dihomo-Linolenoylglycerophosphocholine (20:3, Delta 8, 11, 14), Lysopc A C20:3 [cytosol]
   Evidence: PMID 10856719 Closed in the default model.

3888. Transport of 1-Eicosatetraenoylglycerophosphocholine (Delta 8, 11, 14, 17), Sn1-Lpc (20:4) (MAR11604), EC 3.6.3.44, 3.6.3.1
   ATP [cytosol] + H2O [cytosol] + 1-Eicosatetraenoylglycerophosphocholine (Delta 8, 11, 14, 17), Sn1-Lpc (20:4) [cytosol] → ADP [cytosol] + H+ [cytosol] + Pi [cytosol] + 1-Eicosatetraenoylglycerophosphocholine (Delta 8, 11, 14, 17), Sn1-Lpc (20:4) [extracellular]
   Genes: ABCB4 or ATP8B1 or ATP8B2 or ABCA1 or ATP10A
   Evidence: PMID 9070263, 11355874, 25947375 Closed in the default model.

3889. Transport of 1-Eicosatetraenoylglycerophosphocholine (Delta 8, 11, 14, 17), Sn1-Lpc (20:4), Vescicular (MAR11669), EC 3.6.3.44, 3.6.3.1
   1-Eicosatetraenoylglycerophosphocholine (Delta 8, 11, 14, 17), Sn1-Lpc (20:4) [extracellular] → 1-Eicosatetraenoylglycerophosphocholine (Delta 8, 11, 14, 17), Sn1-Lpc (20:4) [cytosol]
   Evidence: PMID 10856719 Closed in the default model.

3890. Transport of 1-Eicosapentenoylglycerophosphocholine (Delta 5, 8, 11, 14, 17), Sn1-Lpc (20:5) (MAR11605), EC 3.6.3.44, 3.6.3.1
   ATP [cytosol] + H2O [cytosol] + 1-Eicosapentenoylglycerophosphocholine (Delta 5, 8, 11, 14, 17), Sn1-Lpc (20:5) [cytosol] → ADP [cytosol] + H+ [cytosol] + Pi [cytosol] + 1-Eicosapentenoylglycerophosphocholine (Delta 5, 8, 11, 14, 17), Sn1-Lpc (20:5) [extracellular]
   Genes: ABCB4 or ATP8B1 or ATP8B2 or ABCA1 or ATP10A
   Evidence: PMID 9070263, 11355874, 25947375 Closed in the default model.

3891. Transport of 1-Eicosapentenoylglycerophosphocholine (Delta 5, 8, 11, 14, 17), Sn1-Lpc (20:5), Vescicular (MAR11670), EC 3.6.3.44, 3.6.3.1
   1-Eicosapentenoylglycerophosphocholine (Delta 5, 8, 11, 14, 17), Sn1-Lpc (20:5) [extracellular] → 1-Eicosapentenoylglycerophosphocholine (Delta 5, 8, 11, 14, 17), Sn1-Lpc (20:5) [cytosol]
   Evidence: PMID 10856719 Closed in the default model.

3892. Transport of 1-Docosatetraenoylglycerophosphocholine (Delta 7, 10, 13, 16), Sn1-Lpc (22:4) (MAR11606), EC 3.6.3.44, 3.6.3.1
   ATP [cytosol] + H2O [cytosol] + 1-Docosatetraenoylglycerophosphocholine (Delta 7, 10, 13, 16), Sn1-Lpc (22:4) [cytosol] → ADP [cytosol] + H+ [cytosol] + Pi [cytosol] + 1-Docosatetraenoylglycerophosphocholine (Delta 7, 10, 13, 16), Sn1-Lpc (22:4) [extracellular]
   Genes: ABCB4 or ATP8B1 or ATP8B2 or ABCA1 or ATP10A
   Evidence: PMID 9070263, 11355874, 25947375 Closed in the default model.

3893. Transport of 1-Docosatetraenoylglycerophosphocholine (Delta 7, 10, 13, 16), Sn1-Lpc (22:4), Vescicular (MAR11671), EC 3.6.3.44, 3.6.3.1
   1-Docosatetraenoylglycerophosphocholine (Delta 7, 10, 13, 16), Sn1-Lpc (22:4) [extracellular] → 1-Docosatetraenoylglycerophosphocholine (Delta 7, 10, 13, 16), Sn1-Lpc (22:4) [cytosol]
   Evidence: PMID 10856719 Closed in the default model.

3894. Transport of 1-Docosapentenoylglycerophosphocholine (Delta 7, 10, 13, 16, 19), Sn1-Lpc (22:5)-W3 (MAR11607), EC 3.6.3.44, 3.6.3.1
   ATP [cytosol] + H2O [cytosol] + 1-Docosapentenoylglycerophosphocholine (Delta 7, 10, 13, 16, 19), Sn1-Lpc (22:5)-W3 [cytosol] → ADP [cytosol] + H+ [cytosol] + Pi [cytosol] + 1-Docosapentenoylglycerophosphocholine (Delta 7, 10, 13, 16, 19), Sn1-Lpc (22:5)-W3 [extracellular]
   Genes: ABCB4 or ATP8B1 or ATP8B2 or ABCA1 or ATP10A
   Evidence: PMID 9070263, 11355874, 25947375 Closed in the default model.

3895. Transport of 1-Docosapentenoylglycerophosphocholine (Delta 7, 10, 13, 16, 19), Sn1-Lpc (22:5)-W3, Vescicular (MAR11672), EC 3.6.3.44, 3.6.3.1
   1-Docosapentenoylglycerophosphocholine (Delta 7, 10, 13, 16, 19), Sn1-Lpc (22:5)-W3 [extracellular] → 1-Docosapentenoylglycerophosphocholine (Delta 7, 10, 13, 16, 19), Sn1-Lpc (22:5)-W3 [cytosol]
   Evidence: PMID 10856719 Closed in the default model.

3896. Transport of 1-Docosapentenoylglycerophosphocholine (Delta 4, 7, 10, 13, 16), Sn1-Lpc (22:5)-W6 (MAR11608), EC 3.6.3.44, 3.6.3.1
   ATP [cytosol] + H2O [cytosol] + 1-Docosapentenoylglycerophosphocholine (Delta 4, 7, 10, 13, 16), Sn1-Lpc (22:5)-W6 [cytosol] → ADP [cytosol] + H+ [cytosol] + Pi [cytosol] + 1-Docosapentenoylglycerophosphocholine (Delta 4, 7, 10, 13, 16), Sn1-Lpc (22:5)-W6 [extracellular]
   Genes: ABCB4 or ATP8B1 or ATP8B2 or ABCA1 or ATP10A
   Evidence: PMID 9070263, 11355874, 25947375 Closed in the default model.

3897. Transport of 1-Docosapentenoylglycerophosphocholine (Delta 4, 7, 10, 13, 16), Sn1-Lpc (22:5)-W6, Vescicular (MAR11673), EC 3.6.3.44, 3.6.3.1
   1-Docosapentenoylglycerophosphocholine (Delta 4, 7, 10, 13, 16), Sn1-Lpc (22:5)-W6 [extracellular] → 1-Docosapentenoylglycerophosphocholine (Delta 4, 7, 10, 13, 16), Sn1-Lpc (22:5)-W6 [cytosol]
   Evidence: PMID 10856719 Closed in the default model.

3898. Transport of 1-Lignocericylglycerophosphocholine (24:0), Lysopc A C24 (MAR11609), EC 3.6.3.44, 3.6.3.1
   ATP [cytosol] + H2O [cytosol] + 1-Lignocericylglycerophosphocholine (24:0), Lysopc A C24 [cytosol] → ADP [cytosol] + H+ [cytosol] + Pi [cytosol] + 1-Lignocericylglycerophosphocholine (24:0), Lysopc A C24 [extracellular]
   Genes: ABCB4 or ATP8B1 or ATP8B2 or ABCA1 or ATP10A
   Evidence: PMID 9070263, 11355874, 25947375 Closed in the default model.

3899. Transport of 1-Lignocericylglycerophosphocholine (24:0), Lysopc A C24, Vescicular (MAR11675), EC 3.6.3.44, 3.6.3.1
   1-Lignocericylglycerophosphocholine (24:0), Lysopc A C24 [extracellular] → 1-Lignocericylglycerophosphocholine (24:0), Lysopc A C24 [cytosol]
   Evidence: PMID 10856719 Closed in the default model.

3900. Transport of 1-Oleoylglycerophosphocholine (Delta 9) (MAR11610), EC 3.6.3.44, 3.6.3.1
   ATP [cytosol] + H2O [cytosol] + 1-Oleoylglycerophosphocholine (Delta 9) [cytosol] → ADP [cytosol] + H+ [cytosol] + Pi [cytosol] + 1-Oleoylglycerophosphocholine (Delta 9) [extracellular]
   Genes: ABCB4 or ATP8B1 or ATP8B2 or ABCA1 or ATP10A
   Evidence: PMID 9070263, 11355874, 25947375 Closed in the default model.

3901. Transport of 1-Oleoylglycerophosphocholine (Delta 9), Vescicular (MAR11676), EC 3.6.3.44, 3.6.3.1
   1-Oleoylglycerophosphocholine (Delta 9) [extracellular] → 1-Oleoylglycerophosphocholine (Delta 9) [cytosol]
   Evidence: PMID 10856719 Closed in the default model.

3902. Transport of 1-Palmitoleoylglycerophosphocholine (Delta 9) (MAR11611), EC 3.6.3.44, 3.6.3.1
   ATP [cytosol] + H2O [cytosol] + 1-Palmitoleoylglycerophosphocholine (Delta 9) [cytosol] → ADP [cytosol] + H+ [cytosol] + Pi [cytosol] + 1-Palmitoleoylglycerophosphocholine (Delta 9) [extracellular]
   Genes: ABCB4 or ATP8B1 or ATP8B2 or ABCA1 or ATP10A
   Evidence: PMID 9070263, 11355874, 25947375 Closed in the default model.